v4.1.2 (Halion1/dFBA-Y.lipo): Steroid biosynthesis
Organism: Yarrowia lipolytica
25 reactions and 19 genes.

- oleoyl-CoA + ergosterol <-> coenzyme A + ergosteryl oleate in the endoplasmic reticulum membrane. acyl-CoA:sterol acyltransferase (oleoyl-CoA:ergosterol), ER membrane (EC 2.3.1.26), encoded by YALI0F06578g. PMID 10672016. Reaction included due to orthology and bidirectional BLAST with S. cerevisiae gene, added by getModelFromHomology
- palmitoleoyl-CoA + ergosterol <-> coenzyme A + ergosteryl palmitoleate in the endoplasmic reticulum membrane. acyl-CoA:sterol acyltransferase (palmitoleoyl-CoA:ergosterol), ER membrane (EC 2.3.1.26), encoded by YALI0F06578g. PMID 10672016. Reaction included due to orthology and bidirectional BLAST with S. cerevisiae gene, added by getModelFromHomology
- ergosta-5,7,22,24(28)-tetraen-3beta-ol + H+ + NADPH -> ergosterol + NADP(+) in the endoplasmic reticulum. C-s24 sterol reductase (EC 1.3.1.71), encoded by YALI0D19206g. Reaction included due to orthology and bidirectional BLAST with S. cerevisiae gene, added by getModelFromHomology
- (S)-2,3-epoxysqualene -> lanosterol in the cytoplasm. lanosterol synthase (EC 5.4.99.7), encoded by YALI0F04378g. Reaction included due to bidirectional BLAST with S. cerevisiae gene, added by getModelFromHomology
- 2 H+ + lanosterol + 3 NADPH + 3 oxygen -> 4,4-dimethyl-5alpha-cholesta-8,14,24-trien-3beta-ol + formate + 4 H2O + 3 NADP(+) in the cytoplasm. cytochrome P450 lanosterol 14-alpha-demethylase (NADP) (EC 1.14.13.70, 1.6.2.4), encoded by YALI0B05126g and YALI0D04422g. PMID 10622712. Reaction included due to bidirectional BLAST with S. cerevisiae gene, added by getModelFromHomology
- 4,4-dimethyl-5alpha-cholesta-8,14,24-trien-3beta-ol + H+ + NADPH -> 14-demethyllanosterol + NADP(+) in the cytoplasm. C-14 sterol reductase (EC 1.3.1.70), encoded by YALI0B23298g. Reaction included due to orthology and bidirectional BLAST with S. cerevisiae gene, added by getModelFromHomology
- 14-demethyllanosterol + 3 H+ + 3 NADPH + 3 oxygen -> 4beta-methylzymosterol-4alpha-carboxylic acid + 4 H2O + 3 NADP(+) in the cytoplasm. C-4 sterol methyl oxidase (4,4-dimethylzymosterol) (EC 1.14.13.72), encoded by YALI0F11297g. Reaction included due to bidirectional BLAST with S. cerevisiae gene, added by getModelFromHomology
- 4beta-methylzymosterol-4alpha-carboxylic acid + NAD -> 3-dehydro-4-methylzymosterol + carbon dioxide + H+ + NADH in the cytoplasm. C-3 sterol dehydrogenase (4-methylzymosterol) (EC 1.1.1.170), encoded by YALI0C22165g. Reaction included due to orthology and bidirectional BLAST with S. cerevisiae gene, added by getModelFromHomology
- 3-dehydro-4-methylzymosterol + H+ + NADPH -> 4alpha-methylzymosterol + NADP(+) in the cytoplasm. C-3 sterol keto reductase (4-methylzymosterol) (EC 1.1.1.270), encoded by YALI0B17644g. Reaction included due to orthology and bidirectional BLAST with S. cerevisiae gene, added by getModelFromHomology
- 4alpha-methylzymosterol + H+ + NADPH + oxygen -> H2O + NADP(+) + zymosterol intermediate 1a in the cytoplasm. C-4 methyl sterol oxidase (EC 1.14.13.72), encoded by YALI0F11297g. Reaction included due to bidirectional BLAST with S. cerevisiae gene, added by getModelFromHomology
- NADP(+) + zymosterol intermediate 1c -> carbon dioxide + H+ + NADPH + zymosterol intermediate 2 in the cytoplasm. C-3 sterol dehydrogenase (EC 1.1.1.170), encoded by YALI0C22165g. PMID 22194828. Reaction included due to orthology and bidirectional BLAST with S. cerevisiae gene, added by getModelFromHomology
- H+ + NADPH + zymosterol intermediate 2 -> NADP(+) + zymosterol in the cytoplasm. C-3 sterol keto reductase (zymosterol) (EC 1.1.1.270), encoded by YALI0B17644g. Reaction included due to orthology and bidirectional BLAST with S. cerevisiae gene, added by getModelFromHomology
- S-adenosyl-L-methionine + zymosterol -> fecosterol + H+ + S-adenosyl-L-homocysteine in the cytoplasm. S-adenosyl-methionine delta-24-sterol-c-methyltransferase (EC 2.1.1.41), encoded by YALI0F08701g. Reaction included due to orthology and bidirectional BLAST with S. cerevisiae gene, added by getModelFromHomology
- fecosterol -> episterol in the cytoplasm. C-8 sterol isomerase (EC 5.-.-.-), encoded by YALI0B17204g or YALI0E32065g. Reaction included due to orthology and bidirectional BLAST with S. cerevisiae gene, added by getModelFromHomology
- episterol + H+ + NADPH + oxygen -> ergosta-5,7,24(28)-trien-3beta-ol + 2 H2O + NADP(+) in the cytoplasm. C-5 sterol desaturase (EC 1.14.19.20), encoded by YALI0D20878g. Reaction included due to orthology and bidirectional BLAST with S. cerevisiae gene, added by getModelFromHomology
- ergosta-5,7,24(28)-trien-3beta-ol + H+ + NADPH + oxygen -> ergosta-5,7,22,24(28)-tetraen-3beta-ol + 2 H2O + NADP(+) in the cytoplasm. C-22 sterol desaturase (NADP) (EC 1.14.19.41), encoded by YALI0A18062g. Reaction included due to orthology and bidirectional BLAST with S. cerevisiae gene, added by getModelFromHomology
- H+ + NADPH + oxygen + zymosterol intermediate 1a -> 2 H2O + NADP(+) + zymosterol intermediate 1b in the cytoplasm. C-4 methyl sterol oxidase (EC 1.14.13.72), encoded by YALI0F11297g. Reaction included due to bidirectional BLAST with S. cerevisiae gene, added by getModelFromHomology
- H+ + NADPH + oxygen + zymosterol intermediate 1b -> H2O + NADP(+) + zymosterol intermediate 1c in the cytoplasm. C-4 methyl sterol oxidase (EC 1.14.13.72), encoded by YALI0F11297g. PMID 22194828. Reaction included due to bidirectional BLAST with S. cerevisiae gene, added by getModelFromHomology
- H+ + NADH + oxygen + squalene -> (S)-2,3-epoxysqualene + H2O + NAD in the endoplasmic reticulum. squalene epoxidase (NAD) (EC 1.14.14.17), encoded by YALI0E15730g. PMID 10622712. Reaction included due to orthology and bidirectional BLAST with S. cerevisiae gene, added by getModelFromHomology
- H+ + NADPH + oxygen + squalene -> (S)-2,3-epoxysqualene + H2O + NADP(+) in the endoplasmic reticulum. squalene epoxidase (NADP) (EC 1.14.14.17), encoded by YALI0E15730g. PMID 10622712. Reaction included due to orthology and bidirectional BLAST with S. cerevisiae gene, added by getModelFromHomology
- 2 farnesyl diphosphate + H+ + NADPH -> 2 diphosphate + NADP(+) + squalene in the cytoplasm. squalene synthase (EC 2.5.1.21), encoded by YALI0A10076g. Reaction included due to orthology and bidirectional BLAST with S. cerevisiae gene, added by getModelFromHomology
- ergosteryl palmitoleate + H2O -> ergosterol + H+ + palmitoleate in the lipid particle. ergosteryl ester hydrolase (16:1), lipid particle (EC 3.1.1.13), encoded by YALI0E00528g or YALI0E32035g. PMID 16835446, 14640980. Reaction included due to orthology and bidirectional BLAST with S. cerevisiae gene, added by getModelFromHomology
- H2O + ergosteryl oleate -> ergosterol + H+ + oleate in the lipid particle. ergosteryl ester hydrolase (18:1), lipid particle (EC 3.1.1.13), encoded by YALI0E00528g or YALI0E32035g. PMID 16835446, 14640980. Reaction included due to orthology and bidirectional BLAST with S. cerevisiae gene, added by getModelFromHomology
- H2O + phosphatidylcholine -> H+ + fatty acid + 1-acylglycerophosphocholine in the lipid particle. PC phospholipase A2, lipid particle (EC 3.1.1.3), encoded by YALI0F10010g. PMID 22345606. Reaction included due to bidirectional BLAST with S. cerevisiae gene, collapsed lipid metabolism
- H2O + phosphatidylethanolamine -> H+ + fatty acid + 1-acylglycerophosphoethanolamine in the lipid particle. PE phospholipase A2, lipid particle (EC 3.1.1.3), encoded by YALI0F10010g. PMID 22345606. Reaction included due to bidirectional BLAST with S. cerevisiae gene, collapsed lipid metabolism